backdoor pathway of androgen biosynthesis in an organism or community that the file does not name
Subsystem of L_lactis_3A (DriesClose/Validation-PaRMMoSaHN), a genome-scale metabolic model of an organism or community that the file does not name. It holds 10 reactions and 3 genes.

1. Testosterone:NADP+ 17-oxidoreductase, EC 1.1.1.64
   NADP + Testosterone ⇌ H+ + NADPH + Androstenedione  (cytosol)
   Genes: EABAIN_01540 or EABAIN_01890 or EABAIN_10490

2. Androsterone:NAD+ oxidoreductase, EC 1.1.1.213
   NAD + Androsterone ⇌ H+ + NADH + Androstanedione  (cytosol)
   Genes: EABAIN_01540

3. Androsterone:NADP+ oxidoreductase, EC 1.1.1.213
   NADP + Androsterone ⇌ H+ + NADPH + Androstanedione  (cytosol)
   Genes: EABAIN_01540

4. 3alpha,7alpha-Dihydroxy-5beta-cholestane:NAD+ oxidoreductase (B-specific), EC 1.1.1.213
   NAD + 5beta-Cholestane-3alpha,7alpha-diol ⇌ H+ + NADH + 7alpha-Hydroxy-5beta-cholestan-3-one  (cytosol)
   Genes: EABAIN_01540

5. 3alpha,7alpha-Dihydroxy-5beta-cholestane:NADP+ oxidoreductase (B-specific), EC 1.1.1.213
   NADP + 5beta-Cholestane-3alpha,7alpha-diol ⇌ H+ + NADPH + 7alpha-Hydroxy-5beta-cholestan-3-one  (cytosol)
   Genes: EABAIN_01540

6. 3alpha,7alpha,12alpha-Trihydroxy-5beta-cholestane:NAD+ oxidoreductase (B-specific), EC 1.1.1.213
   NAD + 3alpha,7alpha,12alpha-Trihydroxycoprostane ⇌ H+ + NADH + 7alpha,12alpha-Dihydroxy-5beta-cholestan-3-one  (cytosol)
   Genes: EABAIN_01540

7. 3alpha,7alpha,12alpha-Trihydroxy-5beta-cholestane:NADP+ oxidoreductase (B-specific), EC 1.1.1.213
   NADP + 3alpha,7alpha,12alpha-Trihydroxycoprostane ⇌ H+ + NADPH + 7alpha,12alpha-Dihydroxy-5beta-cholestan-3-one  (cytosol)
   Genes: EABAIN_01540

8. 3alpha-hydroxy-5alpha-pregnan-20-one:NADP+ 3-oxidoreductase(A-specific), EC 1.1.1.213
   H+ + NADPH + 5alpha-Pregnane-3,20-dione ⇌ NADP + 3-alpha-OH DHP  (cytosol)
   Genes: EABAIN_01540

9. 3alpha,21-dihydroxy-5alpha-pregnan-20-one:NADP+ 3-oxidoreductase(A-specific), EC 1.1.1.213
   H+ + NADPH + Allopregnane-21-ol-3,20-dione ⇌ NADP + 5-alpha-THDOC  (cytosol)
   Genes: EABAIN_01540

10. 5alpha-pregnane-3alpha,20alpha-diol:NADP+ oxidoreductase(A-specific), EC 1.1.1.213
   H+ + NADPH + Allopregnan-20alpha-ol-3-one ⇌ NADP + Allopregnane-3alpha,20alpha-diol  (cytosol)
   Genes: EABAIN_01540

Genes: EABAIN_01540, EABAIN_01890, EABAIN_10490